Pyrimidine synthesis in Escherichia coli UTI89 (UPEC)
Subsystem of AGORA 1.03 Escherichia coli UTI89 (UPEC), a genome-scale metabolic model of Escherichia coli UTI89 (UPEC). It holds 25 reactions and 17 genes.

1. Carbamoyl-Phosphate Synthase (Glutamine-Hydrolysing) (CBPS), EC 6.3.5.5
   2 ATP + L-glutamine + H2O + Bicarbonate => 2 ADP + Carbamoyl phosphate + L-glutamate(1-) + 2 H+ + phosphate  (cytosol)
   Genes: 364106.8.peg.164 and 364106.8.peg.165

2. aspartate carbamoyltransferase (ASPCT), EC 2.1.3.2
   L-aspartate(1-) + Carbamoyl phosphate => N-Carbamoyl-L-aspartate + H+ + phosphate  (cytosol)
   Genes: 364106.8.peg.4727

3. Dihydroorotase (DHORTS), EC 3.5.2.3
   (S)-dihydroorotate + H2O <=> N-Carbamoyl-L-aspartate + H+  (cytosol)
   Genes: 364106.8.peg.1264

4. CTP Synthase (Glutamine) (CTPS2), EC 6.3.4.2
   ATP + L-glutamine + H2O + UTP => ADP + CTP + L-glutamate(1-) + 2 H+ + phosphate  (cytosol)
   Genes: 364106.8.peg.3128

5. dihydoorotic acid dehydrogenase (quinone8) (DHORD2)
   (S)-dihydroorotate + Ubiquinone-8 => Orotate + Ubiquinol-8  (cytosol)
   Genes: 364106.8.peg.1086

6. Orotidine-5-phosphate pyrophosphate phosphoribosyltransferase (OROTPT)
   Orotate + 5-Phospho-alpha-D-ribose 1-diphosphate => Orotidine 5-phosphate + Diphosphate  (cytosol)
   Genes: 364106.8.peg.4093

7. Orotidine-5-Phosphate Decarboxylase (OMPDC), EC 4.1.1.23
   H+ + Orotidine 5-phosphate => CO2 + UMP  (cytosol)
   Genes: 364106.8.peg.1591

8. dihydroorotic acid (menaquinone-8) (DHORD5)
   (S)-dihydroorotate + Menaquinone 8 => Menaquinol 8 + Orotate  (cytosol)
   Genes: 364106.8.peg.1086

9. Fumarate dependent DHORD (DHORDfum), EC 1.3.98.1
   (S)-dihydroorotate + Fumarate => Orotate + Succinate  (cytosol)
   Genes: 364106.8.peg.1086

10. (S)-Dihydroorotateoxygen oxidoreductase (DHORDi), EC 1.3.99.11
   (S)-dihydroorotate + O2 => Hydrogen peroxide + Orotate  (cytosol)
   Genes: 364106.8.peg.1086

11. Uridine Kinase (ATP:Uridine) (URIK1), EC 2.7.1.213, 2.7.1.48
   ATP + Uridine => ADP + H+ + UMP  (cytosol)
   Genes: 364106.8.peg.2369

12. cytidine kinase (dCTP:Cytidine) (URIK10)
   Cytidine + dCTP => CMP + dCDP + H+  (cytosol)
   Genes: 364106.8.peg.2369

13. cytidine kinase (dUTP:Cytidine) (URIK11)
   Cytidine + dUTP => CMP + dUDP + H+  (cytosol)
   Genes: 364106.8.peg.2369

14. cytidine kinase (dATP:Cytidine) (URIK12)
   Cytidine + dATP => CMP + dADP + H+  (cytosol)
   Genes: 364106.8.peg.2369

15. cytidine kinase (dGTP:Cytidine) (URIK13)
   Cytidine + dGTP => CMP + dGDP + H+  (cytosol)
   Genes: 364106.8.peg.2369

16. cytidine kinase (dTTP:Cytidine) (URIK14)
   Cytidine + dTTP => CMP + dTDP + H+  (cytosol)
   Genes: 364106.8.peg.2369

17. uridine kinase (GTP:Uridine) (URIK2), EC 2.7.1.48
   GTP + Uridine => GDP + H+ + UMP  (cytosol)
   Genes: 364106.8.peg.2369

18. Urik3 (URIK3), EC 2.7.1.48
   ITP(3-) + Uridine => H+ + IDP(3-) + UMP  (cytosol)
   Genes: 364106.8.peg.2369

19. uridine kinase (UTP:Uridine) (URIK4)
   Uridine + UTP => H+ + UDP + UMP  (cytosol)
   Genes: 364106.8.peg.2369

20. uridine kinase (dCTP:Uridine) (URIK5)
   dCTP + Uridine => dCDP + H+ + UMP  (cytosol)
   Genes: 364106.8.peg.2369

21. uridine kinase (dUTP:Uridine) (URIK6)
   dUTP + Uridine => dUDP + H+ + UMP  (cytosol)
   Genes: 364106.8.peg.2369

22. uridine kinase (dATP:Uridine) (URIK7)
   dATP + Uridine => dADP + H+ + UMP  (cytosol)
   Genes: 364106.8.peg.2369

23. uridine kinase (dGTP:Uridine) (URIK8)
   dGTP + Uridine => dGDP + H+ + UMP  (cytosol)
   Genes: 364106.8.peg.2369

24. uridine kinase (dTTP:Uridine) (URIK9)
   dTTP + Uridine => dTDP + H+ + UMP  (cytosol)
   Genes: 364106.8.peg.2369

25. yUMP synthetase (YUMPS)
   alpha-D-Ribose 5-phosphate + uracil <=> H2O + Pseudouridine 5-phosphate  (cytosol)
   Genes: (364106.8.peg.1288 and 364106.8.peg.1338 and 364106.8.peg.1576 and 364106.8.peg.195 and 364106.8.peg.2492 and 364106.8.peg.2917) or (364106.8.peg.2628 and 364106.8.peg.3560)

Genes: 364106.8.peg.4727, 364106.8.peg.164, 364106.8.peg.165, 364106.8.peg.3128, 364106.8.peg.1086, 364106.8.peg.1264, 364106.8.peg.1591, 364106.8.peg.4093, 364106.8.peg.2369, 364106.8.peg.1288, 364106.8.peg.1338, 364106.8.peg.1576, 364106.8.peg.195, 364106.8.peg.2492, 364106.8.peg.2917, 364106.8.peg.2628, 364106.8.peg.3560